One subsystem of m9-EX_glyc_e:5.0-deletion_Ar1Context_Model (extrevaro/e-merlin), a genome-scale metabolic model of Escherichia coli str. K-12 substr. MG1655: 54 reactions and 52 genes.
The model file names no subsystems; reactions are grouped by the subsystem or pathway that their identifiers have in BiGG, VMH, KEGG or MetaCyc, so a group may be only a fragment of its pathway.

- Calcium [cytosol] + Sodium [periplasm] <-> Sodium [cytosol] + Calcium [periplasm]. Calcium / sodium antiporter (1:1), encoded by yrbG [b3196].
- Arsenate + 2 Reduced glutathione -> Arsenite + Oxidized glutathione + H2O in the cytosol. Arsenate reductase (EC 1.20.4.1), encoded by grxB [b1064] and arsC [b3503].
- H+ [cytosol] + 2 Chloride [periplasm] -> 2 Chloride [cytosol] + H+ [periplasm]. Chloride transport out via proton antiport (2:1) (periplasm), encoded by clcA [b0155] or clcB [b1592].
- Hydrogen cyanide + Thiosulfate -> H+ + Sulfite + Thiocyanate in the periplasm. Cyanide sulfurtransferase (periplasmic) (EC 2.8.1.1), encoded by pspE [b1308].
- Enterochelin + 3 H2O -> 3 2,3-dihydroxybenzoylserine + 3 H+ in the cytosol. Enterochelin Esterase (EC 3.1.1), encoded by fes [b0585].
- Reduced FMN + O2 + Isethionic acid -> FMN C17H19N4O9P + Glycolaldehyde + H+ + H2O + Sulfite in the cytosol. FMNH2-dependent monooxygenase (EC 1.14.14.5), encoded by ssuD [b0935].
- Reduced FMN + Methanesulfonate + O2 -> Formaldehyde + FMN C17H19N4O9P + H+ + H2O + Sulfite in the cytosol. FMNH2-dependent monooxygenase (methanesulfonate) (EC 1.14.14.34, 1.14.14.5, 1.14.14.), encoded by ssuD [b0935].
- Ethanesulfonate + Reduced FMN + O2 -> Acetaldehyde + FMN C17H19N4O9P + H+ + H2O + Sulfite in the cytosol. FMNH2-dependent monooxygenase (ethanesulfonate), encoded by ssuD [b0935].
- Reduced FMN + Butanesulfonate + O2 -> FMN C17H19N4O9P + Butanal C4H8O + H+ + H2O + Sulfite in the cytosol. FMNH2-dependent monooxygenase (butanesulfonate) (EC 1.14.14.5), encoded by ssuD [b0935].
- Reduced FMN + O2 + Sulfoacetate -> FMN C17H19N4O9P + Glyoxylate + H+ + H2O + Sulfite in the cytosol. FMNH2-dependent monooxygenase (sulfoacetate), encoded by ssuD [b0935].
- ATP C10H12N5O13P3 [cytosol] + H2O [cytosol] + Ferric 2,3-dihydroxybenzoylserine [periplasm] -> ADP C10H12N5O10P2 [cytosol] + Ferric 2,3-dihydroxybenzoylserine [cytosol] + H+ [cytosol] + Phosphate [cytosol]. Ferric 2,3-dihydroxybenzoylserine transport via ABC system (periplasm), encoded by fepC [b0588] and fepG [b0589] and fepD [b0590] and fepB [b0592].
- ATP C10H12N5O13P3 [cytosol] + H2O [cytosol] + Mercury charged 2 Hg [cytosol] -> ADP C10H12N5O10P2 [cytosol] + H+ [cytosol] + Phosphate [cytosol] + Mercury charged 2 Hg [periplasm]. Mercury (Hg+2) ABC transporter (periplasm), encoded by zntA [b3469].
- Mercury charged 2 Hg [cytosol] + H+ [periplasm] -> H+ [cytosol] + Mercury charged 2 Hg [periplasm]. Mercury (Hg+2) transport out via proton antiport (periplasm), encoded by fieF [b3915].
- ATP C10H12N5O13P3 [cytosol] + H2O [cytosol] + Fe-enterobactin [periplasm] -> ADP C10H12N5O10P2 [cytosol] + Fe-enterobactin [cytosol] + H+ [cytosol] + Phosphate [cytosol]. Fe-enterobactin transport via ABC system (periplasm) (EC 3.6.3.34), encoded by fepC [b0588] and fepG [b0589] and fepD [b0590] and fepB [b0592].
- Fe-enterobactin + 3 H2O -> 3 2,3-dihydroxybenzoylserine + Iron (Fe3+) + 3 H+ in the cytosol. Enterochelin Esterase (Fe containing), encoded by fes [b0585].
- H+ [periplasm] + Enterochelin [periplasm] -> H+ [cytosol] + Enterochelin [extracellular space]. Enterochelin transport (secretion periplasm), encoded by tolC [b3035].
- FADH2 + 2 Generic ferrioxamine-Fe-III -> FAD + 2 Fe2+ + 2 Ferroxamine minus Fe(3) + 2 H+ in the cytosol. Ferroxamine reductase, encoded by fhuF [b4367].
- Fe2+ [cytosol] + H+ [periplasm] -> H+ [cytosol] + Fe2+ [periplasm]. Iron (Fe+2) transport out via proton antiport (periplasm), encoded by fieF [b3915].
- ATP C10H12N5O13P3 [cytosol] + H2O [cytosol] + Fe2+ [periplasm] -> ADP C10H12N5O10P2 [cytosol] + Fe2+ [cytosol] + H+ [cytosol] + Phosphate [cytosol]. Iron (II) transport via ABC system (periplasm), encoded by feoB [b3409].
- Fe2+ [periplasm] -> Fe2+ [cytosol]. Iron (+2) transport in via permease (no H+), encoded by zupT [b3040].
- 2 Generic ferrioxamine-Fe-III + Reduced FMN -> 2 Fe2+ + 2 Ferroxamine minus Fe(3) + FMN C17H19N4O9P + 2 H+ in the cytosol. Ferroxamine reductase, encoded by fhuF [b4367].
- 2 Generic ferrioxamine-Fe-III + Reduced riboflavin -> 2 Fe2+ + 2 Ferroxamine minus Fe(3) + 2 H+ + Riboflavin C17H20N4O6 in the cytosol. Ferroxamine reductase, encoded by fhuF [b4367].
- H+ [periplasm] + Potassium [periplasm] -> H+ [cytosol] + Potassium [cytosol]. Potassium transport in via proton symport (periplasm), encoded by kch [b1250] or kup [b3747] or (sapD [b1291] and trkG [b1363] and trkA [b3290]) or (sapD [b1291] and trkA [b3290] and trkH [b3849]).
- 2 H+ [cytosol] + Magnesium [periplasm] <-> Magnesium [cytosol] + 2 H+ [periplasm]. Magnesium (Mg+2) transport in/out via proton antiport (periplasm), no gene assigned.
- ATP C10H12N5O13P3 [cytosol] + H2O [cytosol] + Molybdate [periplasm] -> ADP C10H12N5O10P2 [cytosol] + H+ [cytosol] + Molybdate [cytosol] + Phosphate [cytosol]. Molybdate transport via ABC system (periplasm) (EC 3.6.3.29), encoded by (modA [b0763] and modB [b0764] and modC [b0765]) or (cysA [b2422] and cysW [b2423] and cysU [b2424] and cysP [b2425]) or (cysA [b2422] and cysW [b2423] and cysU [b2424] and sbp [b3917]).
- Ammonium [periplasm] <-> Ammonium [cytosol]. Ammonia reversible transport (periplasm), encoded by amtB [b0451] (can also be spontaneous).
- Sodium [cytosol] + 2 H+ [periplasm] -> 2 H+ [cytosol] + Sodium [periplasm]. Sodium proton antiporter (H:NA is 2) (periplasm), encoded by nhaA [b0019].
- O2 [periplasm] <-> O2 [cytosol]. O2 transport via diffusion (periplasm), spontaneous (no gene).
- H+ [periplasm] + Phosphate [periplasm] <-> H+ [cytosol] + Phosphate [cytosol]. Phosphate reversible transport via symport (periplasm), encoded by pitB [b2987] or pitA [b3493].
- 2 H+ [periplasm] + Selenate [periplasm] -> 2 H+ [cytosol] + Selenate [cytosol]. Selenate transport via proton symport (periplasm), encoded by cysA [b2422] and cysW [b2423] and cysU [b2424] and cysP [b2425].
- Menaquinol 8 + Selenate -> H2O + Menaquinone 8 + Selenite in the cytosol. Selenate reductase, encoded by ynfE [b1587] and ynfF [b1588] and ynfG [b1589] and ynfH [b1590].
- H+ [periplasm] + Selenite [periplasm] -> H+ [cytosol] + Selenite [cytosol]. Selenite transport via proton symport (periplasm), encoded by cysA [b2422] and cysW [b2423] and cysU [b2424] and cysP [b2425].
- H+ [periplasm] + Sulfate [periplasm] -> H+ [cytosol] + Sulfate [cytosol]. Sulfate transport in via proton symport (periplasm to cytoplasm), encoded by dauA [b1206].
- ATP C10H12N5O13P3 [cytosol] + H2O [cytosol] + Sulfate [periplasm] -> ADP C10H12N5O10P2 [cytosol] + H+ [cytosol] + Phosphate [cytosol] + Sulfate [cytosol]. Sulfate transport via ABC system (periplasm) (EC 3.6.3.25), encoded by (modA [b0763] and modB [b0764] and modC [b0765]) or (cysA [b2422] and cysW [b2423] and cysU [b2424] and cysP [b2425]) or (cysA [b2422] and cysW [b2423] and cysU [b2424] and sbp [b3917]).
- ATP C10H12N5O13P3 [cytosol] + H2O [cytosol] + Thiosulfate [periplasm] -> ADP C10H12N5O10P2 [cytosol] + H+ [cytosol] + Phosphate [cytosol] + Thiosulfate [cytosol]. Thiosulfate transport via ABC system (periplasm) (EC 3.6.3.25), encoded by (cysA [b2422] and cysW [b2423] and cysU [b2424] and cysP [b2425]) or (cysA [b2422] and cysW [b2423] and cysU [b2424] and sbp [b3917]).
- ATP C10H12N5O13P3 [cytosol] + Cadmium [cytosol] + H2O [cytosol] -> ADP C10H12N5O10P2 [cytosol] + H+ [cytosol] + Phosphate [cytosol] + Cadmium [periplasm]. Cadmium (Cd+2) ABC transporter (periplasm) (EC 3.6.3.3, 3.6.3.46), encoded by zntA [b3469].
- Cadmium [periplasm] -> Cadmium [cytosol]. Cadmium (+2) transport in via permease (no H+), encoded by zupT [b3040].
- Cadmium [cytosol] + H+ [periplasm] -> H+ [cytosol] + Cadmium [periplasm]. Cadmium (Cd+2) transport out via proton antiport (periplasm), encoded by zitB [b0752] or fieF [b3915].
- ATP C10H12N5O13P3 [cytosol] + Co2+ [cytosol] + H2O [cytosol] -> ADP C10H12N5O10P2 [cytosol] + H+ [cytosol] + Phosphate [cytosol] + Co2+ [periplasm]. Cobalt (Co+2) ABC transporter (periplasm), encoded by zntA [b3469].
- Co2+ [periplasm] -> Co2+ [cytosol]. Cobalt transport in via permease (no H+), encoded by zupT [b3040] or corA [b3816].
- Co2+ [cytosol] + H+ [periplasm] -> H+ [cytosol] + Co2+ [periplasm]. Cobalt (Co+2) transport out via proton antiport (periplasm), encoded by zitB [b0752] or fieF [b3915].
- Copper [cytosol] + ATP C10H12N5O13P3 [cytosol] + H2O [cytosol] -> ADP C10H12N5O10P2 [cytosol] + H+ [cytosol] + Phosphate [cytosol] + Copper [periplasm]. Copper (Cu+2) ABC transporter (periplasm) (EC 3.6.3, 3.6.3.4), encoded by zntA [b3469].
- Copper [periplasm] -> Copper [cytosol]. Copper transport in via permease (no H+), encoded by zupT [b3040].
- Manganese [cytosol] + H+ [periplasm] -> H+ [cytosol] + Manganese [periplasm]. Manganese (Mn+2) transport out via proton antiport (periplasm), encoded by zitB [b0752] or fieF [b3915].
- Manganese [periplasm] -> Manganese [cytosol]. Manganese transport in via permease (no H+), encoded by zupT [b3040].
- ATP C10H12N5O13P3 [cytosol] + H2O [cytosol] + Nickel [cytosol] -> ADP C10H12N5O10P2 [cytosol] + H+ [cytosol] + Phosphate [cytosol] + Nickel [periplasm]. Nickle (Ni+2) ABC transporter (periplasm) (EC 3.6.3.24), encoded by zntA [b3469].
- Nickel [periplasm] -> Nickel [cytosol]. Nickel (+2) transport in via permease (no H+), encoded by corA [b3816].
- Nickel [cytosol] + H+ [periplasm] -> H+ [cytosol] + Nickel [periplasm]. Nickle (Ni+2) transport out via proton antiport (periplasm), encoded by zitB [b0752] or fieF [b3915].
- ATP C10H12N5O13P3 [cytosol] + H2O [cytosol] + Nickel [periplasm] -> ADP C10H12N5O10P2 [cytosol] + H+ [cytosol] + Nickel [cytosol] + Phosphate [cytosol]. Nickel transport via ABC system (uptake, periplasm) (EC 3.6.3.24), encoded by mgtA [b4242] or (nikA [b3476] and nikB [b3477] and nikC [b3478] and nikD [b3479] and nikE [b3480]).
- H+ [periplasm] + Nitrite [periplasm] <-> H+ [cytosol] + Nitrite [cytosol]. Nitrite transport in via proton symport, reversible (periplasm), encoded by narK [b1223] or nirC [b3367].
- Nitrite [cytosol] + Nitrate [periplasm] -> Nitrate [cytosol] + Nitrite [periplasm]. Nitrate transport in via nitrite antiport (periplasm), encoded by narK [b1223] or narU [b1469].
- ATP C10H12N5O13P3 [cytosol] + H2O [cytosol] + Zinc [cytosol] -> ADP C10H12N5O10P2 [cytosol] + H+ [cytosol] + Phosphate [cytosol] + Zinc [periplasm]. Zinc (Zn+2) ABC transporter, efflux (periplasm) (EC 3.6.3.5), encoded by zntA [b3469].
- Zinc [periplasm] -> Zinc [cytosol]. Zinc transport in via permease (no H+), encoded by zupT [b3040].
- Zinc [cytosol] + H+ [periplasm] -> H+ [cytosol] + Zinc [periplasm]. Zinc (Zn+2) transport out via proton antiport (periplasm), encoded by zitB [b0752] or fieF [b3915].

Subsystem: Inorganic Ion Transport and Metabolism